Aphid Buchnera Hamiltonella multi-compartment model (na423/Aphid_symbiosis): Phenylalanine biosynthesis
Organism: an organism or community that the file does not name
4 reactions and 3 genes.

1. APBCBUC_CHORM, EC 5.4.99.5
   chorismate => Prephenate  (buchnera)
   Genes: BU392

2. APBCBUC_PPNDH, EC 4.2.1.51
   H+ + Prephenate => CO2 + H2O + Phenylpyruvate  (buchnera)
   Genes: BU392

3. APBCAPI_PHETA1, EC 2.6.1.57
   L-Glutamate + Phenylpyruvate <=> 2-Oxoglutarate + L-Phenylalanine  (aphid)
   Genes: ACYPI000044

4. HAMIHAM_CHORM, EC 2.6.1.9
   chorismate => Prephenate  (hamiltonella)
   Genes: PROKKA_00439